Transport in an organism or community that the file does not name
Subsystem of ModelinRefCondition_pre8 (SystemsBioinformatics/cbmpy), a genome-scale metabolic model of an organism or community that the file does not name. It holds 35 reactions.
The model file names no subsystems; reactions are grouped by the subsystem or pathway that their identifiers have in BiGG, VMH, KEGG or MetaCyc, so a group may be only a fragment of its pathway.

1. ETOHtpp
   Ethanol [periplasm] <-> Ethanol [cytosol]

2. D-fructose transport in via proton symport (periplasm) (FRUt3)
   H+ [periplasm] + D-Fructose [periplasm] -> H+ [cytosol] + D-Fructose [cytosol]

3. sucrose ABC transporter (periplasm) (SUCRabcpp_syn)
   ATP [cytosol] + H2O [cytosol] + Sucrose [periplasm] -> ADP [cytosol] + H+ [cytosol] + Phosphate [cytosol] + Sucrose [cytosol]

4. pyruvate transport via diffusion (periplasm to cytosol) (PYRtpp)
   H+ [periplasm] + Pyruvate [periplasm] <-> H+ [cytosol] + Pyruvate [cytosol]

5. spermidine transport in via proton symport (SPMDt2pp)
   H+ [periplasm] + Spermidine [periplasm] -> H+ [cytosol] + Spermidine [cytosol]

6. alpha-ketoglutarate transport via diffusion (periplasm to cytosol) (AKGtpp)
   H+ [periplasm] + 2-Oxoglutarate [periplasm] <-> H+ [cytosol] + 2-Oxoglutarate [cytosol]

7. Cobalt (Co+2) ABC transporter (periplasm) (COBALT2abcpp_syn)
   ATP [cytosol] + H2O [cytosol] + Co2+ [periplasm] -> ADP [cytosol] + H+ [cytosol] + Phosphate [cytosol] + Co2+ [cytosol]

8. ARGDH
   H2O [cytosol] + L-Arginine [cytosol] + FAD [cytosol] -> Ammonium [cytosol] + 5-Guanidino-2-oxopentanoate [cytosol] + FADH2 [extracellular space]

9. Photon transport ext (PHOtex)
   Photon [extracellular space] <-> Photon [periplasm]

10. Photon transport pp (PHOtpp)
   Photon [periplasm] <-> Photon [cytosol]

11. Copper (Cu+2) ABC transporter (periplasm) (CU2abcpp_syn)
   ATP [cytosol] + H2O [cytosol] + Cu2+ [periplasm] -> ADP [cytosol] + H+ [cytosol] + Phosphate [cytosol] + Cu2+ [cytosol]

12. Copper (Cu+2) ABC transporter (periplasm) (CU2abcu_syn), EC 3.6.3, 3.6.3.4
   ATP [cytosol] + H2O [cytosol] + Cu2+ [cytosol] -> ADP [cytosol] + H+ [cytosol] + Phosphate [cytosol] + Cu2+ [thylakoid lumen]

13. Active co2 transporter facilitator (tilacoide) (NDH1_3u)
   3 H+ [cytosol] + H2O [cytosol] + NADPH [cytosol] + Plastoquinone [thylakoid lumen] + CO2 [periplasm] -> NADP+ [cytosol] + Bicarbonate [cytosol] + 3 H+ [thylakoid lumen] + Plastoquinol [thylakoid lumen]

14. succinate transport via diffusion (periplasm to cytosol) (SUCCtpp)
   H+ [periplasm] + Succinate [periplasm] <-> H+ [cytosol] + Succinate [cytosol]

15. SUCD2pp
   Plastoquinone [periplasm] + FADH2 [extracellular space] -> Plastoquinol [periplasm] + FAD [cytosol]

16. glycine transport via ABC system (GLYabcpp)
   ATP [cytosol] + H2O [cytosol] + Glycine [periplasm] -> ADP [cytosol] + H+ [cytosol] + Phosphate [cytosol] + Glycine [cytosol]

17. Glucosylglycerol transport via diffusion (extracellular to periplasm) (GLCGLYCtex)
   2-(beta-D-Glucosyl)-sn-glycerol [extracellular space] <-> 2-(beta-D-Glucosyl)-sn-glycerol [periplasm]

18. Glucosylglycerol ABC transporter (periplasm) (GLCGLYCabcpp_syn)
   ATP [cytosol] + H2O [cytosol] + 2-(beta-D-Glucosyl)-sn-glycerol [periplasm] -> ADP [cytosol] + H+ [cytosol] + Phosphate [cytosol] + 2-(beta-D-Glucosyl)-sn-glycerol [cytosol]

19. pyruvate transport via diffusion (periplasm to cytosol) (CITtpp)
   H+ [periplasm] + Citrate [periplasm] <-> H+ [cytosol] + Citrate [cytosol]

20. SUCD2u
   Plastoquinone [thylakoid lumen] + FADH2 [extracellular space] -> Plastoquinol [thylakoid lumen] + FAD [cytosol]

21. Ni (Ni+2) transport via diffusion (extracellular to periplasm) (Ni2tex)
   nickel [extracellular space] <-> nickel [periplasm]

22. Nickle (Ni+2) ABC transporter (periplasm) (NI2abcpp_syn)
   ATP [cytosol] + H2O [cytosol] + nickel [periplasm] -> ADP [cytosol] + H+ [cytosol] + Phosphate [cytosol] + nickel [cytosol]

23. L-serine transport via ABC system (periplasm) (SERabcpp)
   ATP [cytosol] + H2O [cytosol] + L-Serine [periplasm] -> ADP [cytosol] + H+ [cytosol] + Phosphate [cytosol] + L-Serine [cytosol]

24. NDH2_pp
   H+ [cytosol] + NADH [cytosol] + Plastoquinone [periplasm] -> NAD+ [cytosol] + Plastoquinol [periplasm]

25. Malate transport via diffusion (periplasm to cytosol) (MALtpp)
   H+ [periplasm] + L-Malate [periplasm] <-> H+ [cytosol] + L-Malate [cytosol]

26. Potasium transport via diffusion (extracellular to periplasm) (Kex)
   potassium [extracellular space] <-> potassium [periplasm]

27. Potasium ireversible transport (periplasm) (Ktpp)
   H+ [periplasm] + potassium [periplasm] -> H+ [cytosol] + potassium [cytosol]

28. TRAP system glutamate simport (periplasm) (GLUttrappp)
   H+ [periplasm] + L-Glutamate [periplasm] -> H+ [cytosol] + L-Glutamate [cytosol]

29. fumarate transport via diffusion (periplasm to cytosol) (FUMtpp)
   H+ [periplasm] + Fumarate [periplasm] <-> H+ [cytosol] + Fumarate [cytosol]

30. Active co2 transporter facilitator (periplasm) (NDH1_4pp)
   3 H+ [cytosol] + H2O [cytosol] + NADPH [cytosol] + Plastoquinone [periplasm] + CO2 [periplasm] -> NADP+ [cytosol] + Bicarbonate [cytosol] + 3 H+ [periplasm] + Plastoquinol [periplasm]

31. O2 transport (diffusion), pp (O2tc)
   O2 [periplasm] <-> O2 [cytosol]

32. BiomassPept
   Peptidoglycan subunit of Synechocystis sp. PCC8603 [periplasm] + 0.83 ATP [cytosol] + 0.83 H2O [cytosol] -> 0.83 ADP [cytosol] + 0.83 Phosphate [cytosol] + 0.83 H+ [cytosol] + Biomass Peptidoglycan [periplasm]

33. 23DBtex
   butane-2,3-diol [extracellular space] <-> butane-2,3-diol [periplasm]

34. 23DBtpp
   butane-2,3-diol [periplasm] <-> butane-2,3-diol [cytosol]

35. iron (III) transport via ABC system (FE3abc), EC 3.6.3.30
   ATP [cytosol] + H2O [cytosol] + Fe3+ [periplasm] -> ADP [cytosol] + H+ [cytosol] + Phosphate [cytosol] + Fe3+ [cytosol]